Pathway: Sulfur cycle - Virgibacillus salidurans
KEGG pathway vik01320
Organism: Virgibacillus salidurans (Prokaryotes > Bacteria > Bacilli > Virgibacillus)
Projected from a reference pathway through KEGG orthologs, so not all of it need apply to this organism.
Class: Pathway map

Sulfur is one of the six most common chemical elements CHNOPS that constitute living organisms. This map shows a biogeochemical cycle of sulfur compounds and how different microorganisms are responsible for chemical transformations under different environments including atmospheric, hydrospheric and lithospheric environments. Details of chemical reactions and responsible enzymes are shown in map00920 for Sulfur metabolism. Here chemical transformations are represented by KEGG modules, including sulfur reduction from elemental sulfur to hydrogen sulfide by sulfur-reducing bacteria and archaea, sulfide oxidation from hydrogen sulfide to elemental sulfur by sulfur-oxidizing phototrophs, sulfur oxidataion from thiosulfate to sulfate by sulfur-oxidizing chemotrophs, dissimilatory sulfate reduction by sulfate-reducing bacteria and archaea, and assimilatory sulfate reduction by both prokaryotes and eukaryotes excluding animals.

Assimilatory sulfate reduction, sulfate => H2S (module M00176, complete in this genome):
Step 1: Sulfate => Adenylyl sulfate. ATP + Sulfate <=> Diphosphate + Adenylyl sulfate (R00529, EC 2.7.7.4). Catalysed by sulfate adenylyltransferase: sat (KFZ58_07625).
Step 2: Adenylyl sulfate => 3'-Phosphoadenylyl sulfate. ATP + Adenylyl sulfate <=> ADP + 3'-Phosphoadenylyl sulfate (R00509, EC 2.7.1.25). Catalysed by adenylylsulfate kinase: cysC (KFZ58_07635).
Step 3: 3'-Phosphoadenylyl sulfate => Sulfite. Thioredoxin + 3'-Phosphoadenylyl sulfate <=> Thioredoxin disulfide + Sulfite + Adenosine 3',5'-bisphosphate (R02021, EC 1.8.4.8). Catalysed by phosphoadenosine phosphosulfate reductase: KFZ58_07590.
Step 4: Sulfite => Hydrogen sulfide. Hydrogen sulfide + 3 NADP+ + 3 H2O <=> Sulfite + 3 NADPH + 3 H+ (R00858, EC 1.8.1.2). Catalysed by sulfite reductase (NADPH) flavoprotein alpha-component: KFZ58_07595; sulfite reductase (NADPH) hemoprotein beta-component: cysI (KFZ58_07600).

Further reactions:
  Hydrogen sulfide => L-Cysteine. O-Acetyl-L-serine + Hydrogen sulfide <=> L-Cysteine + Acetate (R00897, EC 2.5.1.47). Catalysed by cysteine synthase: cysK (KFZ58_00555), cysK (KFZ58_09425).

Other genes on the map:
  KFZ58_17770: DoxX family protein [K16937; EC 1.8.5.2]

Modules complete in this genome:
  Assimilatory sulfate reduction, sulfate => H2S (M00176)
